Fatty acid synthesis in Streptococcus mutans NCTC 11060
Subsystem of AGORA2 Streptococcus mutans NCTC 11060, a genome-scale metabolic model of Streptococcus mutans NCTC 11060, version 2.01. It holds 105 reactions and 6 genes.

1. 10-methyl-undecanoyl-ACPmalonyl-[acyl-carrier-protein] C-acyltransferase (decarboxylating) (3OAS10M11), EC 2.3.1.41
   10-methyl-undecanoyl-ACP + H+ + Malonyl-[acyl-carrier protein] => 12-methyl-3-oxo-tridecanoyl-ACP + acyl carrier protein + CO2  (cytosol)
   Genes: D821_RS01905 and D821_RS01880

2. 12-methyl-3-oxo-tridecanoyl-ACPNADP+ oxidoreductase (3OAR12M13), EC 1.1.1.100
   12-methyl-3-oxo-tridecanoyl-ACP + H+ + NADPH <=> 12-methyl-3-hydroxy-tridecanoyl-ACP + NADP+  (cytosol)
   Genes: D821_RS01900

3. 12-methyl-tridecanoyl-ACPmalonyl-[acyl-carrier-protein] C-acyltransferase (decarboxylating) (3OAS12M13), EC 2.3.1.41
   12-methyl-tridecanoyl-ACP + H+ + Malonyl-[acyl-carrier protein] => 14-methyl-3-oxo-pentadecanoyl-ACP + acyl carrier protein + CO2  (cytosol)
   Genes: D821_RS01880 and D821_RS01905

4. 14-methyl-3-oxo-pentadecanoyl-ACPNADP+ oxidoreductase (3OAR14M15), EC 1.1.1.100
   14-methyl-3-oxo-pentadecanoyl-ACP + H+ + NADPH <=> 14-methyl-3-hydroxy-pentadecanoyl-ACP + NADP+  (cytosol)
   Genes: D821_RS01900

5. 2-methylpropionyl-ACPmalonyl-[acyl-carrier-protein] C-acyltransferase (decarboxylating) (3OAS2M3), EC 2.3.1.41
   2-methylpropionyl-ACP,isobutyryl-ACP + H+ + Malonyl-[acyl-carrier protein] => 4-methyl-3-oxo-pentanoyl-ACP + acyl carrier protein + CO2  (cytosol)
   Genes: D821_RS01880 and D821_RS01905

6. 4-methyl-3-oxo-pentanoyl-ACPNADP+ oxidoreductase (3OAR4M5), EC 1.1.1.100
   4-methyl-3-oxo-pentanoyl-ACP + H+ + NADPH <=> 4-methyl-3-hydroxy-pentanoyl-ACP + NADP+  (cytosol)
   Genes: D821_RS01900

7. 3-methylbutanoyl-ACPmalonyl-[acyl-carrier-protein] C-acyltransferase (decarboxylating) (3OAS3M4), EC 2.3.1.41
   3-methylbutanoyl-ACP,isovaleryl-ACP + H+ + Malonyl-[acyl-carrier protein] => 5-methyl-3-oxo-hexanoyl-ACP + acyl carrier protein + CO2  (cytosol)
   Genes: D821_RS01905 and D821_RS01880

8. 5-methyl-3-oxo-hexanoyl-ACPNADP+ oxidoreductase (3OAR5M6), EC 1.1.1.100
   5-methyl-3-oxo-hexanoyl-ACP + H+ + NADPH <=> 5-methyl-3-hydroxy-hexanoyl-ACP + NADP+  (cytosol)
   Genes: D821_RS01900

9. 5-methyl-3-hydroxy-hexanoyl-ACP hydro-lyase (3HAD5M6), EC 4.2.1.59
   5-methyl-3-hydroxy-hexanoyl-ACP => 5-methyl-trans-hex-2-enoyl-ACP + H2O  (cytosol)

10. 5-methyl-trans-hex-2-enoyl-ACPNAD+ oxidoreductase (A-specific) (EAR5M6x), EC 1.3.1.9
   5-methyl-trans-hex-2-enoyl-ACP + H+ + NADH => 5-methyl-hexanoyl-ACP + NAD+  (cytosol)

11. 5-methyl-hexanoyl-ACPmalonyl-[acyl-carrier-protein] C-acyltransferase (decarboxylating) (3OAS5M6), EC 2.3.1.41
   5-methyl-hexanoyl-ACP + H+ + Malonyl-[acyl-carrier protein] => 7-methyl-3-oxo-octanoyl-ACP + acyl carrier protein + CO2  (cytosol)
   Genes: D821_RS01880 and D821_RS01905

12. 7-methyl-3-oxo-octanoyl-ACPNADP+ oxidoreductase (3OAR7M8), EC 1.1.1.100
   7-methyl-3-oxo-octanoyl-ACP + H+ + NADPH <=> 7-methyl-3-hydroxy-octanoyl-ACP + NADP+  (cytosol)
   Genes: D821_RS01900

13. 7-methyl-3-hydroxy-octanoyl-ACP hydro-lyase (3HAD7M8), EC 4.2.1.59
   7-methyl-3-hydroxy-octanoyl-ACP => 7-methyl-trans-oct-2-enoyl-ACP + H2O  (cytosol)

14. 7-methyl-trans-oct-2-enoyl-ACPNAD+ oxidoreductase (A-specific) (EAR7M8x), EC 1.3.1.9
   7-methyl-trans-oct-2-enoyl-ACP + H+ + NADH => 7-methyl-octanoyl-ACP + NAD+  (cytosol)

15. 7-methyl-octanoyl-ACPmalonyl-[acyl-carrier-protein] C-acyltransferase (decarboxylating) (3OAS7M8), EC 2.3.1.41
   7-methyl-octanoyl-ACP + H+ + Malonyl-[acyl-carrier protein] => 9-methyl-3-oxo-decanoyl-ACP + acyl carrier protein + CO2  (cytosol)
   Genes: D821_RS01905 and D821_RS01880

16. 9-methyl-3-oxo-decanoyl-ACPNADP+ oxidoreductase (3OAR9M10), EC 1.1.1.100
   9-methyl-3-oxo-decanoyl-ACP + H+ + NADPH <=> 9-methyl-3-hydroxy-decanoyl-ACP + NADP+  (cytosol)
   Genes: D821_RS01900

17. 9-methyl-3-hydroxy-decanoyl-ACP hydro-lyase (3HAD9M10), EC 4.2.1.59
   9-methyl-3-hydroxy-decanoyl-ACP => 9-methyl-trans-dec-2-enoyl-ACP + H2O  (cytosol)

18. 9-methyl-trans-dec-2-enoyl-ACPNAD+ oxidoreductase (A-specific) (EAR9M10x), EC 1.3.1.9
   9-methyl-trans-dec-2-enoyl-ACP + H+ + NADH => 9-methyl-decanoyl-ACP + NAD+  (cytosol)

19. 9-methyl-decanoyl-ACPmalonyl-[acyl-carrier-protein] C-acyltransferase (decarboxylating) (3OAS9M10), EC 2.3.1.41
   9-methyl-decanoyl-ACP + H+ + Malonyl-[acyl-carrier protein] => 11-methyl-3-oxo-dodecanoyl-ACP + acyl carrier protein + CO2  (cytosol)
   Genes: D821_RS01905 and D821_RS01880

20. 11-methyl-3-oxo-dodecanoyl-ACPNADP+ oxidoreductase (3OAR11M12), EC 1.1.1.100
   11-methyl-3-oxo-dodecanoyl-ACP + H+ + NADPH <=> 11-methyl-3-hydroxy-dodecanoyl-ACP + NADP+  (cytosol)
   Genes: D821_RS01900

21. 11-methyl-3-hydroxy-dodecanoyl-ACP hydro-lyase (3HAD11M12), EC 4.2.1.59
   11-methyl-3-hydroxy-dodecanoyl-ACP => 11-methyl-trans-dodec-2-enoyl-ACP + H2O  (cytosol)

22. 11-methyl-trans-dodec-2-enoyl-ACPNAD+ oxidoreductase (A-specific) (EAR11M12x), EC 1.3.1.9
   11-methyl-trans-dodec-2-enoyl-ACP + H+ + NADH => 11-methyl-dodecanoyl-ACP + NAD+  (cytosol)

23. 11-methyl-dodecanoyl-ACPmalonyl-[acyl-carrier-protein] C-acyltransferase (decarboxylating) (3OAS11M12), EC 2.3.1.41
   11-methyl-dodecanoyl-ACP + H+ + Malonyl-[acyl-carrier protein] => 13-methyl-3-oxo-tetra-decanoyl-ACP + acyl carrier protein + CO2  (cytosol)
   Genes: D821_RS01905 and D821_RS01880

24. 13-methyl-3-oxo-tetra-decanoyl-ACPNADP+ oxidoreductase (3OAR13M14), EC 1.1.1.100
   13-methyl-3-oxo-tetra-decanoyl-ACP + H+ + NADPH <=> 13-methyl-3-hydroxy-tetra-decanoyl-ACP + NADP+  (cytosol)
   Genes: D821_RS01900

25. 13-methyl-3-hydroxy-tetra-decanoyl-ACP hydro-lyase (3HAD13M14), EC 4.2.1.59
   13-methyl-3-hydroxy-tetra-decanoyl-ACP => 13-methyl-trans-tetra-dec-2-enoyl-ACP + H2O  (cytosol)

26. 13-methyl-trans-tetra-dec-2-enoyl-ACPNAD+ oxidoreductase (A-specific) (EAR13M14x), EC 1.3.1.9
   13-methyl-trans-tetra-dec-2-enoyl-ACP + H+ + NADH => 13-methyl-tetra-decanoyl-ACP + NAD+  (cytosol)

27. 13-methyl-tetra-decanoyl-ACPmalonyl-[acyl-carrier-protein] C-acyltransferase (decarboxylating) (3OAS13M14), EC 2.3.1.41
   13-methyl-tetra-decanoyl-ACP + H+ + Malonyl-[acyl-carrier protein] => 15-methyl-3-oxo-hexa-decanoyl-ACP + acyl carrier protein + CO2  (cytosol)
   Genes: D821_RS01880 and D821_RS01905

28. 15-methyl-3-oxo-hexa-decanoyl-ACPNADP+ oxidoreductase (3OAR15M16), EC 1.1.1.100
   15-methyl-3-oxo-hexa-decanoyl-ACP + H+ + NADPH <=> 15-methyl-3-hydroxy-hexa-decanoyl-ACP + NADP+  (cytosol)
   Genes: D821_RS01900

29. 15-methyl-3-hydroxy-hexa-decanoyl-ACP hydro-lyase (3HAD15M16), EC 4.2.1.59
   15-methyl-3-hydroxy-hexa-decanoyl-ACP => 15-methyl-trans-hexa-dec-2-enoyl-ACP + H2O  (cytosol)

30. 15-methyl-trans-hexa-dec-2-enoyl-ACPNAD+ oxidoreductase (A-specific) (EAR15M16x), EC 1.3.1.9
   15-methyl-trans-hexa-dec-2-enoyl-ACP + H+ + NADH => 15-methyl-hexa-decanoyl-ACP + NAD+  (cytosol)

31. 4-methyl-3-oxo-hexanoyl-ACPmalonyl-[acyl-carrier-protein] C-acyltransferase (decarboxylating) (3OAS4M3O6), EC 2.3.1.41
   2-methylbutanoyl-ACP,2-methylbutyryl-ACP + H+ + Malonyl-[acyl-carrier protein] => 4-methyl-3-oxo-hexanoyl-ACP + acyl carrier protein + CO2  (cytosol)
   Genes: D821_RS01880 and D821_RS01905

32. 4-methyl-3-oxo-hexanoyl-ACPNADP+ oxidoreductase (3OAR4M6), EC 1.1.1.100
   4-methyl-3-oxo-hexanoyl-ACP + H+ + NADPH <=> 4-methyl-3-hydroxy-hexanoyl-ACP + NADP+  (cytosol)
   Genes: D821_RS01900

33. 4-methyl-3-hydroxy-hexanoyl-ACP hydro-lyase (3HAD4M6), EC 4.2.1.59
   4-methyl-3-hydroxy-hexanoyl-ACP => 4-methyl-trans-hex-2-enoyl-ACP + H2O  (cytosol)

34. 4-methyl-trans-hex-2-enoyl-ACPNAD+ oxidoreductase (A-specific) (EAR4M6x), EC 1.3.1.9
   4-methyl-trans-hex-2-enoyl-ACP + H+ + NADH => 4-methyl-hexanoyl-ACP + NAD+  (cytosol)

35. 4-methyl-hexanoyl-ACPmalonyl-[acyl-carrier-protein] C-acyltransferase (decarboxylating) (3OAS4M6), EC 2.3.1.41
   4-methyl-hexanoyl-ACP + H+ + Malonyl-[acyl-carrier protein] => 6-methyl-3-oxo-octanoyl-ACP + acyl carrier protein + CO2  (cytosol)
   Genes: D821_RS01905 and D821_RS01880

36. 6-methyl-3-oxo-octanoyl-ACPNADP+ oxidoreductase (3OAR6M8), EC 1.1.1.100
   6-methyl-3-oxo-octanoyl-ACP + H+ + NADPH <=> 6-methyl-3-hydroxy-octanoyl-ACP + NADP+  (cytosol)
   Genes: D821_RS01900

37. 6-methyl-3-hydroxy-octanoyl-ACP hydro-lyase (3HAD6M8), EC 4.2.1.59
   6-methyl-3-hydroxy-octanoyl-ACP => 6-methyl-trans-oct-2-enoyl-ACP + H2O  (cytosol)

38. 6-methyl-trans-oct-2-enoyl-ACPNAD+ oxidoreductase (A-specific) (EAR6M8x), EC 1.3.1.9
   6-methyl-trans-oct-2-enoyl-ACP + H+ + NADH => 6-methyl-octanoyl-ACP + NAD+  (cytosol)

39. 6-methyl-octanoyl-ACPmalonyl-[acyl-carrier-protein] C-acyltransferase (decarboxylating) (3OAS6M8), EC 2.3.1.41
   6-methyl-octanoyl-ACP + H+ + Malonyl-[acyl-carrier protein] => 8-methyl-3-oxo-decanoyl-ACP + acyl carrier protein + CO2  (cytosol)
   Genes: D821_RS01880 and D821_RS01905

40. 8-methyl-3-oxo-decanoyl-ACPNADP+ oxidoreductase (3OAR8M10), EC 1.1.1.100
   8-methyl-3-oxo-decanoyl-ACP + H+ + NADPH <=> 8-methyl-3-hydroxy-decanoyl-ACP + NADP+  (cytosol)
   Genes: D821_RS01900

41. 8-methyl-3-hydroxy-decanoyl-ACP hydro-lyase (3HAD8M10), EC 4.2.1.59
   8-methyl-3-hydroxy-decanoyl-ACP => 8-methyl-trans-dec-2-enoyl-ACP + H2O  (cytosol)

42. 8-methyl-trans-dec-2-enoyl-ACPNAD+ oxidoreductase (A-specific) (EAR8M10x), EC 1.3.1.9
   8-methyl-trans-dec-2-enoyl-ACP + H+ + NADH => 8-methyl-decanoyl-ACP + NAD+  (cytosol)

43. 8-methyl-decanoyl-ACPmalonyl-[acyl-carrier-protein] C-acyltransferase (decarboxylating) (3OAS8M10), EC 2.3.1.41
   8-methyl-decanoyl-ACP + H+ + Malonyl-[acyl-carrier protein] => 10-methyl-3-oxo-dodecanoyl-ACP + acyl carrier protein + CO2  (cytosol)
   Genes: D821_RS01880 and D821_RS01905

44. 10-methyl-3-oxo-dodecanoyl-ACPNADP+ oxidoreductase (3OAR10M12), EC 1.1.1.100
   10-methyl-3-oxo-dodecanoyl-ACP + H+ + NADPH <=> 10-methyl-3-hydroxy-dodecanoyl-ACP + NADP+  (cytosol)
   Genes: D821_RS01900

45. 10-methyl-3-hydroxy-dodecanoyl-ACP hydro-lyase (3HAD10M12), EC 4.2.1.59
   10-methyl-3-hydroxy-dodecanoyl-ACP => 10-methyl-trans-dodec-2-enoyl-ACP + H2O  (cytosol)

46. 10-methyl-trans-dodec-2-enoyl-ACPNAD+ oxidoreductase (A-specific) (EAR10M12x), EC 1.3.1.9
   10-methyl-trans-dodec-2-enoyl-ACP + H+ + NADH => 10-methyl-dodecanoyl-ACP + NAD+  (cytosol)

47. 10-methyl-dodecanoyl-ACPmalonyl-[acyl-carrier-protein] C-acyltransferase (decarboxylating) (3OAS10M12), EC 2.3.1.41
   10-methyl-dodecanoyl-ACP + H+ + Malonyl-[acyl-carrier protein] => 12-methyl-3-oxo-tetra-decanoyl-ACP + acyl carrier protein + CO2  (cytosol)
   Genes: D821_RS01905 and D821_RS01880

48. 12-methyl-3-oxo-tetra-decanoyl-ACPNADP+ oxidoreductase (3OAR12M14), EC 1.1.1.100
   12-methyl-3-oxo-tetra-decanoyl-ACP + H+ + NADPH <=> 12-methyl-3-hydroxy-tetra-decanoyl-ACP + NADP+  (cytosol)
   Genes: D821_RS01900

49. 12-methyl-3-hydroxy-tetra-decanoyl-ACP hydro-lyase (3HAD12M14), EC 4.2.1.59
   12-methyl-3-hydroxy-tetra-decanoyl-ACP => 12-methyl-trans-tetra-dec-2-enoyl-ACP + H2O  (cytosol)

50. 12-methyl-trans-tetra-dec-2-enoyl-ACPNAD+ oxidoreductase (A-specific) (EAR12M14x), EC 1.3.1.9
   12-methyl-trans-tetra-dec-2-enoyl-ACP + H+ + NADH => 12-methyl-tetra-decanoyl-ACP + NAD+  (cytosol)

51. 12-methyl-tetra-decanoyl-ACPmalonyl-[acyl-carrier-protein] C-acyltransferase (decarboxylating) (3OAS12M14), EC 2.3.1.41
   12-methyl-tetra-decanoyl-ACP + H+ + Malonyl-[acyl-carrier protein] => 14-methyl-3-oxo-hexa-decanoyl-ACP + acyl carrier protein + CO2  (cytosol)
   Genes: D821_RS01905 and D821_RS01880

52. 14-methyl-3-oxo-hexa-decanoyl-ACPNADP+ oxidoreductase (3OAR14M16), EC 1.1.1.100
   14-methyl-3-oxo-hexa-decanoyl-ACP + H+ + NADPH <=> 14-methyl-3-hydroxy-hexa-decanoyl-ACP + NADP+  (cytosol)
   Genes: D821_RS01900

53. 14-methyl-3-hydroxy-hexa-decanoyl-ACP hydro-lyase (3HAD14M16), EC 4.2.1.59
   14-methyl-3-hydroxy-hexa-decanoyl-ACP => 14-methyl-trans-hexa-dec-2-enoyl-ACP + H2O  (cytosol)

54. 14-methyl-trans-hexa-dec-2-enoyl-ACPNAD+ oxidoreductase (A-specific) (EAR14M16x), EC 1.3.1.9
   14-methyl-trans-hexa-dec-2-enoyl-ACP + H+ + NADH => 14-methyl-hexa-decanoyl-ACP + NAD+  (cytosol)

55. 4-methyl-pentanoyl-ACPmalonyl-[acyl-carrier-protein] C-acyltransferase (decarboxylating) (3OAS4M5), EC 2.3.1.41
   4-methyl-pentanoyl-ACP + H+ + Malonyl-[acyl-carrier protein] => 6-methyl-3-oxo-heptanoyl-ACP + acyl carrier protein + CO2  (cytosol)
   Genes: D821_RS01905 and D821_RS01880

56. 6-methyl-3-oxo-heptanoyl-ACPNADP+ oxidoreductase (3OAR6M7), EC 1.1.1.100
   6-methyl-3-oxo-heptanoyl-ACP + H+ + NADPH <=> 6-methyl-3-hydroxy-heptanoyl-ACP + NADP+  (cytosol)
   Genes: D821_RS01900

57. 6-methyl-heptanoyl-ACPmalonyl-[acyl-carrier-protein] C-acyltransferase (decarboxylating) (3OAS6M7), EC 2.3.1.41
   6-methyl-heptanoyl-ACP + H+ + Malonyl-[acyl-carrier protein] => 8-methyl-3-oxo-nonanoyl-ACP + acyl carrier protein + CO2  (cytosol)
   Genes: D821_RS01905 and D821_RS01880

58. 8-methyl-3-oxo-nonanoyl-ACPNADP+ oxidoreductase (3OAR8M9), EC 1.1.1.100
   8-methyl-3-oxo-nonanoyl-ACP + H+ + NADPH <=> 8-methyl-3-hydroxy-nonanoyl-ACP + NADP+  (cytosol)
   Genes: D821_RS01900

59. 8-methyl-nonanoyl-ACPmalonyl-[acyl-carrier-protein] C-acyltransferase (decarboxylating) (3OAS8M9), EC 2.3.1.41
   8-methyl-nonanoyl-ACP + H+ + Malonyl-[acyl-carrier protein] => 10-methyl-3-oxo-undecanoyl-ACP + acyl carrier protein + CO2  (cytosol)
   Genes: D821_RS01880 and D821_RS01905

60. 10-methyl-3-oxo-undecanoyl-ACPNADP+ oxidoreductase (3OAR10M11), EC 1.1.1.100
   10-methyl-3-oxo-undecanoyl-ACP + H+ + NADPH <=> 10-methyl-3-hydroxy-undecanoyl-ACP + NADP+  (cytosol)
   Genes: D821_RS01900

61. 3-hydroxyacyl-CoA dehydratase (3-hydroxybutanoyl-CoA) (ECOAH1), EC 4.2.1.17
   (S)-3-hydroxybutanoyl-CoA(4-) <=> crotonoyl-CoA(4-) + H2O  (cytosol)
   Genes: WP_002266578.1

62. 3-hydroxyacyl-CoA dehydratase (3-hydroxyisobutyryl-CoA) (ECOAH12), EC 4.2.1.17
   2-Methylprop-2-enoyl-CoA + H2O => (S)-3-Hydroxyisobutyryl-CoA  (cytosol)
   Genes: WP_002266578.1

63. 3-hydroxyacyl-CoA dehydratase (3-hydroxyoctanoyl-CoA) (ECOAH3), EC 4.2.1.17
   (S)-3-Hydroxyoctanoyl-CoA <=> H2O + trans-Oct-2-enoyl-CoA  (cytosol)
   Genes: WP_002266578.1

64. 3-hydroxyacyl-CoA dehydratase (3-hydroxydecanoyl-CoA) (ECOAH4), EC 4.2.1.17
   (S)-3-Hydroxydecanoyl-CoA <=> trans-Dec-2-enoyl-CoA + H2O  (cytosol)
   Genes: WP_002266578.1

65. 3-hydroxyacyl-CoA dehydratase (3-hydroxydodecanoyl-CoA) (ECOAH5), EC 4.2.1.17
   (S)-3-Hydroxydodecanoyl-CoA <=> trans-Dodec-2-enoyl-CoA + H2O  (cytosol)
   Genes: WP_002266578.1

66. 3-hydroxyacyl-CoA dehydratase (3-hydroxytetradecanoyl-CoA) (ECOAH6), EC 4.2.1.17
   (S)-3-Hydroxytetradecanoyl-CoA <=> H2O + trans-Tetradec-2-enoyl-CoA  (cytosol)
   Genes: WP_002266578.1

67. 3-hydroxyacyl-CoA dehydratase (3-hydroxyhexadecanoyl-CoA) (ECOAH7), EC 4.2.1.17
   (S)-3-Hydroxyhexadecanoyl-CoA <=> H2O + trans-Hexadec-2-enoyl-CoA  (cytosol)
   Genes: WP_002266578.1

68. 2-Methylprop-2-enoyl-CoA (2-Methylbut-2-enoyl-CoA) (ECOAH9), EC 4.2.1.17
   2-methylcrotonoyl-CoA(4-) + H2O <=> (2S,3S)-3-hydroxy-2-methylbutanoyl-CoA(4-)  (cytosol)
   Genes: WP_002266578.1

69. beta-ketoacyl-ACP synthase (KAS14), EC 2.3.1.41
   Acetyl-ACP + H+ + Malonyl-[acyl-carrier protein] => acyl carrier protein + Acetoacetyl-ACP + CO2  (cytosol)
   Genes: D821_RS01880 and D821_RS01905

70. 3-oxoacyl-[acyl-carrier-protein] reductase (n-C4:0) (3OAR40), EC 1.1.1.100
   Acetoacetyl-ACP + H+ + NADPH <=> (3R)-3-Hydroxyacyl-[acyl-carrier protein] + NADP+  (cytosol)
   Genes: D821_RS01900

71. 3-hydroxyacyl-[acyl-carrier-protein] dehydratase (n-C4:0) (3HAD40), EC 4.2.1.59
   (3R)-3-Hydroxyacyl-[acyl-carrier protein] => But-2-enoyl-[acyl-carrier protein] + H2O  (cytosol)

72. enoyl-[acyl-carrier-protein] reductase (NADH) (n-C4:0) (EAR40x), EC 1.3.1.9
   But-2-enoyl-[acyl-carrier protein] + H+ + NADH => Butyryl-ACP (n-C4:0ACP) + NAD+  (cytosol)

73. 3-oxoacyl-[acyl-carrier-protein] synthase (n-C6:0) (3OAS60), EC 2.3.1.41
   Butyryl-ACP (n-C4:0ACP) + H+ + Malonyl-[acyl-carrier protein] => 3-Oxohexanoyl-[acyl-carrier protein] + acyl carrier protein + CO2  (cytosol)
   Genes: D821_RS01905 and D821_RS01880

74. 3-oxoacyl-[acyl-carrier-protein] reductase (n-C6:0) (3OAR60), EC 1.1.1.100
   3-Oxohexanoyl-[acyl-carrier protein] + H+ + NADPH <=> (R)-3-Hydroxyhexanoyl-[acyl-carrier protein] + NADP+  (cytosol)
   Genes: D821_RS01900

75. 3-hydroxyacyl-[acyl-carrier-protein] dehydratase (n-C6:0) (3HAD60), EC 4.2.1.59
   (R)-3-Hydroxyhexanoyl-[acyl-carrier protein] => H2O + trans-Hex-2-enoyl-[acyl-carrier protein]  (cytosol)

76. enoyl-[acyl-carrier-protein] reductase (NADH) (n-C6:0) (EAR60x), EC 1.3.1.9
   H+ + NADH + trans-Hex-2-enoyl-[acyl-carrier protein] => Hexanoyl-ACP (n-C6:0ACP) + NAD+  (cytosol)

77. 3-oxoacyl-[acyl-carrier-protein] synthase (n-C8:0) (3OAS80), EC 2.3.1.41
   H+ + Hexanoyl-ACP (n-C6:0ACP) + Malonyl-[acyl-carrier protein] => 3-Oxooctanoyl-[acyl-carrier protein] + acyl carrier protein + CO2  (cytosol)
   Genes: D821_RS01905 and D821_RS01880

78. 3-oxoacyl-[acyl-carrier-protein] reductase (n-C8:0) (3OAR80), EC 1.1.1.100
   3-Oxooctanoyl-[acyl-carrier protein] + H+ + NADPH <=> (R)-3-Hydroxyoctanoyl-[acyl-carrier protein] + NADP+  (cytosol)
   Genes: D821_RS01900

79. 3-hydroxyacyl-[acyl-carrier-protein] dehydratase (n-C8:0) (3HAD80), EC 4.2.1.59
   (R)-3-Hydroxyoctanoyl-[acyl-carrier protein] => H2O + trans-Oct-2-enoyl-[acyl-carrier protein]  (cytosol)

80. enoyl-[acyl-carrier-protein] reductase (NADH) (n-C8:0) (EAR80x), EC 1.3.1.9
   H+ + NADH + trans-Oct-2-enoyl-[acyl-carrier protein] => NAD+ + Octanoyl-ACP (n-C8:0ACP)  (cytosol)

81. 3-oxoacyl-[acyl-carrier-protein] synthase (n-C10:0) (3OAS100), EC 2.3.1.41
   H+ + Malonyl-[acyl-carrier protein] + Octanoyl-ACP (n-C8:0ACP) => 3-Oxodecanoyl-[acyl-carrier protein] + acyl carrier protein + CO2  (cytosol)
   Genes: D821_RS01880 and D821_RS01905

82. 3-oxoacyl-[acyl-carrier-protein] reductase (n-C10:0) (3OAR100), EC 1.1.1.100
   3-Oxodecanoyl-[acyl-carrier protein] + H+ + NADPH <=> (R)-3-Hydroxydecanoyl-[acyl-carrier protein] + NADP+  (cytosol)
   Genes: D821_RS01900

83. 3-hydroxyacyl-[acyl-carrier-protein] dehydratase (n-C10:0) (3HAD100), EC 4.2.1.59
   (R)-3-Hydroxydecanoyl-[acyl-carrier protein] => H2O + trans-Dec-2-enoyl-[acyl-carrier protein]  (cytosol)

84. enoyl-[acyl-carrier-protein] reductase (NADH) (n-C10:0) (EAR100x), EC 1.3.1.9
   H+ + NADH + trans-Dec-2-enoyl-[acyl-carrier protein] => Decanoyl-ACP (n-C10:0ACP) + NAD+  (cytosol)

85. 3-oxoacyl-[acyl-carrier-protein] synthase (n-C12:0) (3OAS120), EC 2.3.1.41
   Decanoyl-ACP (n-C10:0ACP) + H+ + Malonyl-[acyl-carrier protein] => 3-Oxododecanoyl-[acyl-carrier protein] + acyl carrier protein + CO2  (cytosol)
   Genes: D821_RS01905 and D821_RS01880

86. 3-oxoacyl-[acyl-carrier-protein] reductase (n-C12:0) (3OAR120), EC 1.1.1.100
   3-Oxododecanoyl-[acyl-carrier protein] + H+ + NADPH <=> (R)-3-Hydroxydodecanoyl-[acyl-carrier protein] + NADP+  (cytosol)
   Genes: D821_RS01900

87. 3-hydroxyacyl-[acyl-carrier-protein] dehydratase (n-C12:0) (3HAD120), EC 4.2.1.59
   (R)-3-Hydroxydodecanoyl-[acyl-carrier protein] => H2O + trans-Dodec-2-enoyl-[acyl-carrier protein]  (cytosol)

88. enoyl-[acyl-carrier-protein] reductase (NADH) (n-C12:0) (EAR120x), EC 1.3.1.9
   H+ + NADH + trans-Dodec-2-enoyl-[acyl-carrier protein] => Dodecanoyl-ACP (n-C12:0ACP) + NAD+  (cytosol)

89. 3-oxoacyl-[acyl-carrier-protein] synthase (n-C14:0) (3OAS140), EC 2.3.1.41
   Dodecanoyl-ACP (n-C12:0ACP) + H+ + Malonyl-[acyl-carrier protein] => 3-Oxotetradecanoyl-[acyl-carrier protein] + acyl carrier protein + CO2  (cytosol)
   Genes: D821_RS01905 and D821_RS01880

90. 3-oxoacyl-[acyl-carrier-protein] reductase (n-C14:0) (3OAR140), EC 1.1.1.100
   3-Oxotetradecanoyl-[acyl-carrier protein] + H+ + NADPH <=> (R)-3-Hydroxytetradecanoyl-[acyl-carrier protein] + NADP+  (cytosol)
   Genes: D821_RS01900

91. 3-hydroxyacyl-[acyl-carrier-protein] dehydratase (n-C14:0) (3HAD140), EC 4.2.1.59
   (R)-3-Hydroxytetradecanoyl-[acyl-carrier protein] => H2O + trans-Tetradec-2-enoyl-[acyl-carrier protein]  (cytosol)

92. enoyl-[acyl-carrier-protein] reductase (NADH) (n-C14:0) (EAR140x), EC 1.3.1.9
   H+ + NADH + trans-Tetradec-2-enoyl-[acyl-carrier protein] => Myristoyl-ACP (n-C14:0ACP) + NAD+  (cytosol)

93. 3-oxoacyl-[acyl-carrier-protein] synthase (n-C16:0) (3OAS160), EC 2.3.1.41
   H+ + Malonyl-[acyl-carrier protein] + Myristoyl-ACP (n-C14:0ACP) => 3-Oxohexadecanoyl-[acyl-carrier protein] + acyl carrier protein + CO2  (cytosol)
   Genes: D821_RS01880 and D821_RS01905

94. 3-oxoacyl-[acyl-carrier-protein] reductase (n-C16:0) (3OAR160), EC 1.1.1.100
   3-Oxohexadecanoyl-[acyl-carrier protein] + H+ + NADPH <=> R-3-hydroxypalmitoyl-[acyl-carrier protein] + NADP+  (cytosol)
   Genes: D821_RS01900

95. 3-hydroxyacyl-[acyl-carrier-protein] dehydratase (n-C16:0) (3HAD160), EC 4.2.1.59
   R-3-hydroxypalmitoyl-[acyl-carrier protein] => H2O + trans-Hexadec-2-enoyl-[acyl-carrier protein]  (cytosol)

96. enoyl-[acyl-carrier-protein] reductase (NADH) (n-C16:0) (EAR160x), EC 1.3.1.9
   H+ + NADH + trans-Hexadec-2-enoyl-[acyl-carrier protein] => NAD+ + Palmitoyl-ACP (n-C16:0ACP)  (cytosol)

97. 3-oxoacyl-[acyl-carrier-protein] synthase (n-C18:0) (3OAS180), EC 2.3.1.41
   H+ + Malonyl-[acyl-carrier protein] + Palmitoyl-ACP (n-C16:0ACP) => 3-Oxooctadecanoyl-[acyl-carrier protein] + acyl carrier protein + CO2  (cytosol)
   Genes: D821_RS01905 and D821_RS01880

98. 3-oxoacyl-[acyl-carrier-protein] reductase (n-C18:0) (3OAR180), EC 1.1.1.100
   3-Oxooctadecanoyl-[acyl-carrier protein] + H+ + NADPH <=> (R)-3-Hydroxyoctadecanoyl-[acyl-carrier protein] + NADP+  (cytosol)
   Genes: D821_RS01900

99. 3-hydroxyacyl-[acyl-carrier-protein] dehydratase (n-C18:0) (3HAD180), EC 4.2.1.59
   (R)-3-Hydroxyoctadecanoyl-[acyl-carrier protein] => H2O + trans-octadec-2-enoyl-[acyl-carrier protein]  (cytosol)

100. enoyl-[acyl-carrier-protein] reductase (NADH) (n-C18:0) (EAR180x), EC 1.3.1.9
   H+ + NADH + trans-octadec-2-enoyl-[acyl-carrier protein] => NAD+ + Octadecanoyl-ACP (n-C18:0ACP)  (cytosol)

101. Palmitoyl Coenzyme A Hydrolase (RE0578C)
   docosanoylcoa + H2O <=> CoA + Behenic acid + H+  (cytosol)
   Genes: D821_RS09035 or WP_002274856.1

102. Palmitoyl Coenzyme A Hydrolase (RE0579C), EC 3.1.2.2
   H2O + tetracosanoyl-CoA (n-C24:0CoA) <=> CoA + H+ + lignocerate  (cytosol)
   Genes: D821_RS09035 or WP_002274856.1

103. RE3237 (RE3237C)
   H2O + nervonyl coenzyme A <=> CoA + H+ + nervonate  (cytosol)
   Genes: WP_002274856.1 or D821_RS09035

104. RE3238 (RE3238C)
   11-cis-eicosenoyl-CoA + H2O <=> Eicosenoic acid + CoA + H+  (cytosol)
   Genes: WP_002274856.1 or D821_RS09035

105. RE3239 (RE3239C)
   cis-13-docosenoyl-CoA + H2O <=> CoA + docosenoic acid (C22:1) + H+  (cytosol)
   Genes: D821_RS09035 or WP_002274856.1